One subsystem of 1206733.4 (emmamglass/ProbioticsAndWomensHealth), a genome-scale metabolic model of Nocardia niigatensis NBRC 100131: 13 reactions and 39 genes.
The model file names no subsystems; reactions are grouped by the subsystem or pathway that their identifiers have in BiGG, VMH, KEGG or MetaCyc, so a group may be only a fragment of its pathway.
The model names genes by KEGG entries, such as adn:Alide_3276. These are probably homologs, not this organism's own genes.

1. pimeloyl-CoA:NAD+ oxidoreductase, EC 1.3.1.62
   Pimeloyl-CoA + NAD ⇌ 6-Carboxyhex-2-enoyl-CoA + NADH + H+  (cytosol)
   Genes: adn:Alide_3276 or rme:Rmet_5530

2. rxn03864, EC 1.1.1.-
   2-Hydroxycyclohexane-1-carboxyl-CoA + NAD → 2-Oxocyclohexane-1-carbonyl-CoA + NADH + H+  (cytosol)
   Genes: rpe:RPE_0611 or cuh:BJN34_30055 or mrh:MycrhN_3026 or mche:BB28_06810 or ssan:NX02_14900 or msd:MYSTI_04826 or vin:AKJ08_2639 or asd:AS9A_0773

3. 4-Carboxymuconolactone carboxy-lyase, EC 4.1.1.44
   4-Carboxymuconolactone + H+ → CO2 + 3-oxoadipate-enol-lactone  (cytosol)
   Genes: nsr:NS506_00425 or kphy:AOZ06_38210 or mgi:Mflv_2473 or rfr:Rfer_2441 or smal:SMALA_8188 or mxe:MYXE_10750 or gob:Gobs_1245

4. 4-Carboxymethylbut-3-en-4-olide enol-lactonohydrolase, EC 3.1.1.24
   3-oxoadipate-enol-lactone + H2O ⇌ 3-Oxoadipate + H+  (cytosol)
   Genes: pri:PRIO_5896 or nsr:NS506_04778 or strt:A8713_02735 or palc:A0T30_08510 or pbf:CFX0092_A0134 or azm:DM194_23515 or pye:A6J80_00535 or pmy:Pmen_1295 or sals:SLNWT_3490 or abs:AZOBR_70204 or micb:MicB006_1747 or sgs:AVL59_26155

5. 4-Hydroxy-4-Methyl-2-Oxoglutarate Pyruvate-Lyase (Pyruvate-Forming), EC 4.1.3.17
   Parapyruvate ⇌ 2 Pyruvate  (cytosol)
   Genes: lch:Lcho_0718 or stre:GZL_00903

6. 4-Carboxy-4-Hydroxy-2-Oxoadipate Oxaloacetate-Lyase (Pyruvate-Forming), EC 4.1.3.17
   4-Carboxy-4-hydroxy-2-oxoadipate ⇌ Pyruvate + Oxaloacetate  (cytosol)
   Genes: lch:Lcho_0718 or stre:GZL_00903

7. 2-Carboxy-2,5-dihydro-5-oxofuran-2-acetate lyase (decyclizing), EC 5.5.1.2
   4-Carboxymuconolactone → 3-Carboxy-cis,cis-muconate + H+  (cytosol)
   Genes: nbr:O3I_033185

8. 2-Hydroxy-4-oxobutane-1,2,4-tricarboxylate 2,3-hydro-lyase, EC 4.2.1.83
   4-Carboxy-4-hydroxy-2-oxoadipate ⇌ 4-Oxalomesaconate + H2O  (cytosol)
   Genes: mse:Msed_1056

9. (S)-3-Hydroxybutanoyl-CoA:NADP+ oxidoreductase, EC 1.1.1.157
   NADPH + H+ + Acetoacetyl-CoA ⇌ NADP + (S)-3-Hydroxybutyryl-CoA  (cytosol)
   Genes: nsr:NS506_02286 or nod:FOH10_10480

10. 3-hydroxypimeloyl-CoA:NAD+ oxidoreductase, EC 1.1.1.259
   3-Hydroxypimelyl-CoA + NAD ⇌ 3-Ketopimelyl-CoA + NADH + H+  (cytosol)
   Genes: nsr:NS506_00919

11. dicarboxylate 3oxoacyl-coa thiolase (c7:0), EC 2.3.1.-
   3-Ketopimelyl-CoA + CoA ⇌ Glutaryl-CoA + Acetyl-CoA  (cytosol)
   Genes: nsr:NS506_07383 or nsr:NS506_04572

12. Catechol:oxygen 2,3-oxidoreductase(decyclizing), EC 1.13.11.2
   O2 + Catechol → 2-Hydroxymuconic semialdehyde + H+  (cytosol)

13. 2-Hydroxymuconate-Semialdehyde Formylhydrolase, EC 3.7.1.9
   2-Hydroxymuconic semialdehyde + H2O → Formate + H+ + Oxopent-4-enoate  (cytosol)
   Genes: pat:Patl_0074

Subsystem: Benzoate degradation